AA2 (Toepfer-Lab/C7-maize-syncom): Glycine, serine and threonine metabolism
Organism: an organism or community that the file does not name
5 reactions and 8 genes.
The model file names no subsystems; reactions are grouped by the subsystem or pathway that their identifiers have in BiGG, VMH, KEGG or MetaCyc, so a group may be only a fragment of its pathway.

1. CHOLD3
   Choline + NADP+ → Betaine aldehyde + H+ + NADPH  (cytosol)
   Genes: WP_079213093.1

2. BEF
   Betaine aldehyde + FAD + H2O → FADH2 + Glycine betaine + H+  (cytosol)
   Genes: WP_079211619.1

3. Betaine-aldehyde dehydrogenase, EC 1.2.1.8
   Betaine aldehyde + H2O + NAD+ → Glycine betaine + 2 H+ + NADH  (cytosol)
   Genes: WP_079211618.1 or WP_079212446.1 or WP_079212918.1 or WP_079213092.1
   Rhea 15305, 15306; KEGG R02565; MetaNetX MNXR96237

4. Glycine-cleavage complex, EC 1.4.4.2
   Glycine + H+ + Lipoylprotein S2X → S Aminomethyldihydrolipoylprotein CH6NS2X + CO2  (cytosol)
   Genes: WP_079213739.1
   KEGG R03425; MetaNetX MNXR100067

5. Serine racemase, EC 5.1.1.10, 5.1.1.18
   L-Serine ⇌ D-Serine  (cytosol)
   Genes: WP_079213727.1
   Rhea 10980, 10981; KEGG R00589; MetaNetX MNXR104348

Genes: WP_079211619.1, WP_079211618.1, WP_079212446.1, WP_079212918.1, WP_079213092.1, WP_079213093.1, WP_079213739.1, WP_079213727.1